One subsystem of Gut microbiome atlas model msp_0473c, a genome-scale metabolic model of [Clostridium] sp. 2789STDY5834874 & sp. 2789STDY5608885 (metagenomic species pangenome msp_0473c): 3 reactions.
The model file names no subsystems; reactions are grouped by the subsystem or pathway that their identifiers have in BiGG, VMH, KEGG or MetaCyc, so a group may be only a fragment of its pathway.

- NADH + H+ + Aldophosphamide <-> NAD + Alcophosphamide in the cytosol. alcophosphamide:NAD+ oxidoreductase (EC 1.1.1.1), no gene assigned.
- NADH + H+ + 3-Carbamoyl-2-phenylpropionaldehyde -> NAD + 2-Phenyl-1,3-propanediol monocarbamate in the cytosol. 2-phenyl-1,3-propanediol monocarbamate:NAD+ oxidoreductase (EC 1.1.1.1), no gene assigned.
- NADH + H+ + 5-Phenyl-1,3-oxazinane-2,4-dione -> NAD + 4-Hydroxy-5-phenyltetrahydro-1,3-oxazin-2-one in the cytosol. 4-hydroxy-5-phenyltetrahydro-1,3-oxazin-2-one:NAD+ oxidoreductase (EC 1.1.1.1), no gene assigned.

Subsystem: Drug metabolism - cytochrome P450